Pathway: Carbon metabolism - Eleginops maclovinus (Patagonian blennie)
KEGG pathway emac01200
Organism: Eleginops maclovinus (Patagonian blennie) (Eukaryotes > Animals > Fishes > other Teleostei)
Genes are placed on KEGG's reference pathway by orthology. The organism may not use every step.
Class: Pathway map

Carbon metabolism is the most basic aspect of life. This map presents an overall view of central carbon metabolism, where the number of carbons is shown for each compound denoted by a circle, excluding a cofactor (CoA, CoM, THF, or THMPT) that is replaced by an asterisk. The map contains carbon utilization pathways of glycolysis (map00010), pentose phosphate pathway (map00030), and citrate cycle (map00020), and six known carbon fixation pathways (map00710 and map00720) as well as some pathways of methane metabolism (map00680). The six carbon fixation pathways are: (1) reductive pentose phosphate cycle (Calvin cycle) in plants and cyanobacteria that perform oxygenic photosynthesis, (2) reductive citrate cycle in photosynthetic green sulfur bacteria and some chemolithoautotrophs, (3) 3-hydroxypropionate bi-cycle in photosynthetic green nonsulfur bacteria, two variants of 4-hydroxybutyrate pathways in Crenarchaeota called (4) hydroxypropionate-hydroxybutyrate cycle and (5) dicarboxylate-hydroxybutyrate cycle, and (6) reductive acetyl-CoA pathway in methanogenic bacteria.

## Pentose phosphate pathway (Pentose phosphate cycle) (module M00004, complete in this genome)
(1) beta-D-Glucose 6-phosphate => D-Glucono-1,5-lactone 6-phosphate. beta-D-Glucose 6-phosphate + NADP+ <=> D-Glucono-1,5-lactone 6-phosphate + NADPH + H+ (R02736, EC 1.1.1.363, 1.1.1.49). Catalysed by glucose-6-phosphate 1-dehydrogenase: 134860723, 134864373; hexose-6-phosphate dehydrogenase: h6pd (134883282). Alternatively: beta-D-Glucose 6-phosphate + NAD+ <=> D-Glucono-1,5-lactone 6-phosphate + NADH + H+ (R10907, EC 1.1.1.363). Catalysed by glucose-6-phosphate 1-dehydrogenase: 134860723, 134864373.
(2) D-Glucono-1,5-lactone 6-phosphate => 6-Phospho-D-gluconate. D-Glucono-1,5-lactone 6-phosphate + H2O <=> 6-Phospho-D-gluconate (R02035, EC 3.1.1.31). Catalysed by 6-phosphogluconolactonase: pgls (134877560); hexose-6-phosphate dehydrogenase: h6pd.
(3) 6-Phospho-D-gluconate => D-Ribulose 5-phosphate. 6-Phospho-D-gluconate + NADP+ <=> D-Ribulose 5-phosphate + CO2 + NADPH + H+ (R01528, EC 1.1.1.44). Catalysed by 6-phosphogluconate dehydrogenase: pgd (134869329). Alternatively: 6-Phospho-D-gluconate + NAD+ <=> D-Ribulose 5-phosphate + CO2 + NADH + H+ (R10221, EC 1.1.1.343). Catalysed by 6-phosphogluconate dehydrogenase: pgd.
(4) D-Ribulose 5-phosphate <=> D-Xylulose 5-phosphate (R01529, EC 5.1.3.1). Catalysed by ribulose-phosphate 3-epimerase: rpe (134866866).
(5) From the product of step 3: D-Ribulose 5-phosphate <=> D-Ribose 5-phosphate. D-Ribose 5-phosphate <=> D-Ribulose 5-phosphate (R01056, EC 5.3.1.6). Catalysed by ribose 5-phosphate isomerase A: rpia (134881541).
(6) D-Ribose 5-phosphate + D-Xylulose 5-phosphate <=> Sedoheptulose 7-phosphate + D-Glyceraldehyde 3-phosphate. Sedoheptulose 7-phosphate + D-Glyceraldehyde 3-phosphate <=> D-Ribose 5-phosphate + D-Xylulose 5-phosphate (R01641, EC 2.2.1.1). Catalysed by transketolase: tktb (134864699), 134867188, 134883326.
(7) Sedoheptulose 7-phosphate + D-Glyceraldehyde 3-phosphate <=> D-Erythrose 4-phosphate + D-Fructose 6-phosphate (R08575, EC 2.2.1.2). Catalysed by transaldolase: taldo1 (134862943).
(8) D-Erythrose 4-phosphate + D-Xylulose 5-phosphate <=> D-Fructose 6-phosphate + D-Glyceraldehyde 3-phosphate. D-Fructose 6-phosphate + D-Glyceraldehyde 3-phosphate <=> D-Erythrose 4-phosphate + D-Xylulose 5-phosphate (R01067, EC 2.2.1.1). Catalysed by transketolase: tktb, 134867188, 134883326.
(9) D-Fructose 6-phosphate <=> alpha-D-Glucose 6-phosphate. alpha-D-Glucose 6-phosphate <=> D-Fructose 6-phosphate (R13199, EC 5.3.1.9). Catalysed by glucose-6-phosphate isomerase: gpib (134863865), gpia (134881120).
(10) alpha-D-Glucose 6-phosphate <=> beta-D-Glucose 6-phosphate (R02739, EC 5.3.1.9). Catalysed by glucose-6-phosphate isomerase: gpib, gpia.

## Glycolysis (Embden-Meyerhof pathway), glucose => pyruvate (module M00001, complete in this genome)
(1) alpha-D-Glucose => alpha-D-Glucose 6-phosphate. ATP + alpha-D-Glucose <=> ADP + alpha-D-Glucose 6-phosphate (R01786, EC 2.7.1.1, 2.7.1.2). Catalysed by hexokinase: 134863454, hk1 (134863455), 134864197, 134871815, hk2 (134873568); glucokinase: gck (134873291). Alternatively: alpha-D-Glucose + ADP <=> alpha-D-Glucose 6-phosphate + AMP (R09085, EC 2.7.1.147). Catalysed by ADP-dependent glucokinase: adpgk2 (134863329), adpgk (134877860).
(2) alpha-D-Glucose 6-phosphate <=> D-Fructose 6-phosphate. Reaction R13199 (gpib, gpia), as in step 9 of module M00004.
(3) D-Fructose 6-phosphate => D-Fructose 1,6-bisphosphate. ATP + D-Fructose 6-phosphate <=> ADP + D-Fructose 1,6-bisphosphate (R00756, EC 2.7.1.11). Catalysed by 6-phosphofructokinase 1: 134865920, pfkma (134866226), pfkla (134867302), pfkmb (134883413), pfkpa (134883933).
(4) D-Fructose 1,6-bisphosphate <=> Glycerone phosphate + D-Glyceraldehyde 3-phosphate (R01068, EC 4.1.2.13). Catalysed by fructose-bisphosphate aldolase, class I: aldob (134859583), aldoab (134871213), aldocb (134871988), aldoca (134880072).
(5) Glycerone phosphate <=> D-Glyceraldehyde 3-phosphate. D-Glyceraldehyde 3-phosphate <=> Glycerone phosphate (R01015, EC 5.3.1.1). Catalysed by triosephosphate isomerase (TIM): tpi1b (134861292), 134874513.
(6) D-Glyceraldehyde 3-phosphate <=> 3-Phospho-D-glyceroyl phosphate. D-Glyceraldehyde 3-phosphate + Orthophosphate + NAD+ <=> 3-Phospho-D-glyceroyl phosphate + NADH + H+ (R01061, EC 1.2.1.12). Catalysed by glyceraldehyde 3-phosphate dehydrogenase (phosphorylating): gapdh (134861282), 134875113.
(7) 3-Phospho-D-glyceroyl phosphate <=> 3-Phospho-D-glycerate. ATP + 3-Phospho-D-glycerate <=> ADP + 3-Phospho-D-glyceroyl phosphate (R01512, EC 2.7.2.3). Catalysed by phosphoglycerate kinase: pgk1 (134872456).
(8) 3-Phospho-D-glycerate <=> 2-Phospho-D-glycerate. 2-Phospho-D-glycerate <=> 3-Phospho-D-glycerate (R01518, EC 5.4.2.11). Catalysed by 2,3-bisphosphoglycerate-dependent phosphoglycerate mutase: 134859078, pgam1b (134864354), pgam2 (134868373).
(9) 2-Phospho-D-glycerate <=> Phosphoenolpyruvate. 2-Phospho-D-glycerate <=> Phosphoenolpyruvate + H2O (R00658, EC 4.2.1.11). Catalysed by enolase 1/2/3: 134861270, eno1a (134863461), eno2 (134875408), eno3 (134875754), eno1b (134883352); enolase 4: eno4 (134859163).
(10) Phosphoenolpyruvate => Pyruvate. ATP + Pyruvate <=> ADP + Phosphoenolpyruvate (R00200, EC 2.7.1.40). Catalysed by pyruvate kinase: pklr (134861594), pkma (134863259), 134882222.

## Citrate cycle (TCA cycle, Krebs cycle) (module M00009, complete in this genome)
(1) Acetyl-CoA + Oxaloacetate <=> Citrate. Citrate + CoA <=> Acetyl-CoA + H2O + Oxaloacetate (R00351, EC 2.3.3.1). Catalysed by citrate synthase: cs (134876890).
(2) Citrate => Isocitrate. Citrate <=> cis-Aconitate + H2O (R01325, EC 4.2.1.3). Catalysed by aconitate hydratase: aco2 (134870764), aco1 (134875814), 134877823. Then: Isocitrate <=> cis-Aconitate + H2O (R01900, EC 4.2.1.3). Catalysed by aconitate hydratase: aco2, aco1, 134877823. Alternatively: Citrate <=> Isocitrate (R01324, EC 4.2.1.3). Catalysed by aconitate hydratase: aco2, aco1, 134877823.
(3) Isocitrate => 2-Oxoglutarate. Isocitrate + NADP+ <=> Oxalosuccinate + NADPH + H+ (R01899, EC 1.1.1.42). Catalysed by isocitrate dehydrogenase: 134863196, idh1 (134867724), idh2 (134876949). Then: Oxalosuccinate <=> 2-Oxoglutarate + CO2 (R00268, EC 1.1.1.42). Catalysed by isocitrate dehydrogenase: 134863196, idh1, idh2. Alternatively: Isocitrate + NADP+ <=> 2-Oxoglutarate + CO2 + NADPH + H+ (R00267, EC 1.1.1.42). Catalysed by isocitrate dehydrogenase: 134863196, idh1, idh2. Alternatively: Isocitrate + NAD+ <=> 2-Oxoglutarate + CO2 + NADH + H+ (R00709, EC 1.1.1.41). Catalysed by isocitrate dehydrogenase (NAD+): 134862746, 134863635, idh3g (134869727), idh3a (134876591), idh3b (134883194).
(4) 2-Oxoglutarate + Enzyme N6-(lipoyl)lysine => [Dihydrolipoyllysine-residue succinyltransferase] S-succinyldihydrolipoyllysine. 2-Oxoglutarate + Thiamin diphosphate <=> 3-Carboxy-1-hydroxypropyl-ThPP + CO2 (R00621, EC 1.2.4.2). Catalysed by 2-oxoglutarate dehydrogenase E1 component: ogdhl (134859203), ogdhb (134868723), ogdha (134874029). Then: 3-Carboxy-1-hydroxypropyl-ThPP + Enzyme N6-(lipoyl)lysine <=> [Dihydrolipoyllysine-residue succinyltransferase] S-succinyldihydrolipoyllysine + Thiamin diphosphate (R03316, EC 1.2.4.2). Catalysed by 2-oxoglutarate dehydrogenase E1 component: ogdhl, ogdhb, ogdha. Alternatively: 2-Oxoglutarate + Enzyme N6-(lipoyl)lysine <=> [Dihydrolipoyllysine-residue succinyltransferase] S-succinyldihydrolipoyllysine + CO2 (R01700, EC 1.2.4.2). Catalysed by 2-oxoglutarate dehydrogenase E1 component: ogdhl, ogdhb, ogdha.
(5) [Dihydrolipoyllysine-residue succinyltransferase] S-succinyldihydrolipoyllysine => Succinyl-CoA + Enzyme N6-(dihydrolipoyl)lysine. Succinyl-CoA + Enzyme N6-(dihydrolipoyl)lysine <=> CoA + [Dihydrolipoyllysine-residue succinyltransferase] S-succinyldihydrolipoyllysine (R02570, EC 2.3.1.61). Catalysed by 2-oxoglutarate dehydrogenase E2 component (dihydrolipoamide succinyltransferase): 134877050, dlst (134881537).
(6) Enzyme N6-(dihydrolipoyl)lysine => Enzyme N6-(lipoyl)lysine. Enzyme N6-(dihydrolipoyl)lysine + NAD+ <=> Enzyme N6-(lipoyl)lysine + NADH + H+ (R07618, EC 1.8.1.4). Catalysed by dihydrolipoyl dehydrogenase: dldh (134881809).
(7) Succinyl-CoA <=> Succinate. GTP + Succinate + CoA <=> GDP + Orthophosphate + Succinyl-CoA (R00432, EC 6.2.1.4). Catalysed by succinyl-CoA synthetase alpha subunit: suclg1 (134864991); succinyl-CoA synthetase beta subunit: sucla2 (134867794), suclg2 (134883440). Alternatively: ITP + Succinate + CoA <=> IDP + Orthophosphate + Succinyl-CoA (R00727, EC 6.2.1.4). Catalysed by succinyl-CoA synthetase alpha subunit: suclg1; succinyl-CoA synthetase beta subunit: sucla2, suclg2.
(8) Succinate <=> Fumarate. Quinone + Succinate <=> Hydroquinone + Fumarate (R02164, EC 1.3.5.1). Catalysed by succinate dehydrogenase (ubiquinone) flavoprotein subunit: sdha (134861473); succinate dehydrogenase (ubiquinone) iron-sulfur subunit: 134865762, sdhb (134882871); succinate dehydrogenase (ubiquinone) cytochrome b560 subunit: sdhc (134865417); succinate dehydrogenase (ubiquinone) membrane anchor subunit: sdhdb (134880284).
(9) Fumarate <=> (S)-Malate. (S)-Malate <=> Fumarate + H2O (R01082, EC 4.2.1.2). Catalysed by fumarate hydratase, class II: fh (134869423).
(10) (S)-Malate <=> Oxaloacetate. (S)-Malate + NAD+ <=> Oxaloacetate + NADH + H+ (R00342, EC 1.1.1.37). Catalysed by malate dehydrogenase: mdh1ab (134858869), 134865141; malate dehydrogenase: mdh2 (134861489).

## Glycine cleavage system (module M00621, complete in this genome)
(1) Glycine + Lipoylprotein <=> [Protein]-S8-aminomethyldihydrolipoyllysine + CO2 (R03425, EC 1.4.4.2). Catalysed by glycine cleavage system P protein (glycine dehydrogenase): gldc (134874096).
(2) [Protein]-S8-aminomethyldihydrolipoyllysine + Tetrahydrofolate <=> Dihydrolipoylprotein + 5,10-Methylenetetrahydrofolate + Ammonia (R04125, EC 2.1.2.10). Catalysed by glycine cleavage system T protein (aminomethyltransferase): amt (134867011).
(3) Dihydrolipoylprotein => Lipoylprotein. Dihydrolipoylprotein + NAD+ <=> Lipoylprotein + NADH + H+ (R03815, EC 1.8.1.4). Catalysed by dihydrolipoyl dehydrogenase: dldh.
(4) From the substrate of step 2: Glycine + Tetrahydrofolate => Ammonia + 5,10-Methylenetetrahydrofolate. Glycine + Tetrahydrofolate + NAD+ <=> 5,10-Methylenetetrahydrofolate + Ammonia + CO2 + NADH + H+ (R01221, EC 1.4.1.27). Catalysed by glycine cleavage system P protein (glycine dehydrogenase): gldc; dihydrolipoyl dehydrogenase: dldh; glycine cleavage system T protein (aminomethyltransferase): amt; glycine cleavage system H protein: 134858651, gcshb (134862512).

## Serine biosynthesis, glycerate-3P => serine (module M00020, complete in this genome)
(1) 3-Phospho-D-glycerate => 3-Phosphonooxypyruvate. 3-Phospho-D-glycerate + NAD+ <=> 3-Phosphonooxypyruvate + NADH + H+ (R01513, EC 1.1.1.95). Catalysed by D-3-phosphoglycerate dehydrogenase / 2-oxoglutarate reductase: phgdh (134867214).
(2) 3-Phosphonooxypyruvate => O-Phospho-L-serine. O-Phospho-L-serine + 2-Oxoglutarate <=> 3-Phosphonooxypyruvate + L-Glutamate (R04173, EC 2.6.1.52). Catalysed by phosphoserine aminotransferase: psat1 (134873888).
(3) O-Phospho-L-serine => L-Serine. O-Phospho-L-serine + H2O <=> L-Serine + Orthophosphate (R00582, EC 3.1.3.3). Catalysed by phosphoserine phosphatase: psph (134880222).

## Propanoyl-CoA metabolism, propanoyl-CoA => succinyl-CoA (module M00741, complete in this genome)
(1) Propanoyl-CoA => (S)-Methylmalonyl-CoA. ATP + Propanoyl-CoA + HCO3- <=> ADP + Orthophosphate + (S)-Methylmalonyl-CoA (R01859, EC 6.4.1.3). Catalysed by propionyl-CoA carboxylase alpha subunit: pcca (134858748); propionyl-CoA carboxylase beta subunit: pccb (134881934).
(2) (S)-Methylmalonyl-CoA => (R)-Methylmalonyl-CoA. (R)-Methylmalonyl-CoA <=> (S)-Methylmalonyl-CoA (R02765, EC 5.1.99.1). Catalysed by methylmalonyl-CoA/ethylmalonyl-CoA epimerase: mcee (134863529).
(3) (R)-Methylmalonyl-CoA <=> Succinyl-CoA (R00833, EC 5.4.99.2). Catalysed by methylmalonyl-CoA mutase: mmut (134877108).

## Reductive pentose phosphate cycle (Calvin cycle) (module M00165, partly present)
(1) CO2 + D-Ribulose 1,5-bisphosphate => 3-Phospho-D-glycerate. Reaction R00024. No gene is listed for this step.
(2) 3-Phospho-D-glycerate <=> 3-Phospho-D-glyceroyl phosphate. Reaction R01512 (pgk1), as in step 7 of module M00001.
(3) 3-Phospho-D-glyceroyl phosphate <=> D-Glyceraldehyde 3-phosphate. Reaction R01061 (gapdh, 134875113), as in step 6 of module M00001.
(4) D-Glyceraldehyde 3-phosphate <=> Glycerone phosphate. Reaction R01015 (tpi1b, 134874513), as in step 5 of module M00001.
(5) D-Glyceraldehyde 3-phosphate + Glycerone phosphate <=> D-Fructose 1,6-bisphosphate. Reaction R01068 (aldob, aldoab, aldocb, aldoca), as in step 4 of module M00001.
(6) D-Fructose 1,6-bisphosphate => D-Fructose 6-phosphate. D-Fructose 1,6-bisphosphate + H2O <=> D-Fructose 6-phosphate + Orthophosphate (R00762, EC 3.1.3.11). Catalysed by fructose-1,6-bisphosphatase I: fbp1b (134868981), fbp1a (134873517), fbp2 (134873519).
(7) D-Fructose 6-phosphate + D-Glyceraldehyde 3-phosphate <=> D-Erythrose 4-phosphate + D-Xylulose 5-phosphate. Reaction R01067 (tktb, 134867188, 134883326), as in step 8 of module M00004.
(8) D-Erythrose 4-phosphate + Glycerone phosphate => Sedoheptulose 1,7-bisphosphate. Sedoheptulose 1,7-bisphosphate <=> Glycerone phosphate + D-Erythrose 4-phosphate (R01829, EC 4.1.2.13). Catalysed by fructose-bisphosphate aldolase, class I: aldob, aldoab, aldocb, aldoca.
(9) From the product of step 7: D-Erythrose 4-phosphate + D-Fructose 6-phosphate <=> Sedoheptulose 7-phosphate + D-Glyceraldehyde 3-phosphate. Reaction R08575 (taldo1), as in step 7 of module M00004.
(10) From the product of step 8: Sedoheptulose 1,7-bisphosphate => Sedoheptulose 7-phosphate. Reaction R01845. No gene is listed for this step.
(11) Sedoheptulose 7-phosphate + D-Glyceraldehyde 3-phosphate <=> D-Ribose 5-phosphate + D-Xylulose 5-phosphate. Reaction R01641 (tktb, 134867188, 134883326), as in step 6 of module M00004.
(12) D-Ribose 5-phosphate <=> D-Ribulose 5-phosphate. Reaction R01056 (rpia), as in step 5 of module M00004.
(13) From the product of step 11: D-Xylulose 5-phosphate <=> D-Ribulose 5-phosphate. Reaction R01529 (rpe), as in step 4 of module M00004.
(14) D-Ribulose 5-phosphate => D-Ribulose 1,5-bisphosphate. Reaction R01523. No gene is listed for this step.

## Photorespiration (module M00532, partly present)
(1) D-Ribulose 1,5-bisphosphate => 2-Phosphoglycolate + 3-Phospho-D-glycerate. Reaction R03140. No gene is listed for this step.
(2) 2-Phosphoglycolate => Glycolate. 2-Phosphoglycolate + H2O <=> Glycolate + Orthophosphate (R01334, EC 3.1.3.18). Catalysed by phosphoglycolate phosphatase: pgp (134870396).
(3) Glycolate + Oxygen <=> Glyoxylate + Hydrogen peroxide (R00475, EC 1.1.3.15). Catalysed by (S)-2-hydroxy-acid oxidase: hao2 (134867679), hao1 (134877700).
(4) Hydrogen peroxide => Oxygen. 2 Hydrogen peroxide <=> Oxygen + 2 H2O (R00009, EC 1.11.1.6). Catalysed by catalase: cat (134876237).
(5) From the product of step 3: Glyoxylate + L-Glutamate => 2-Oxoglutarate + Glycine. Glycine + 2-Oxoglutarate <=> Glyoxylate + L-Glutamate (R00372, EC 2.6.1.44). Catalysed by alanine-glyoxylate transaminase / (R)-3-amino-2-methylpropionate-pyruvate transaminase: 134868217, agxt2 (134868218); alanine-glyoxylate transaminase / serine-glyoxylate transaminase / serine-pyruvate transaminase: agxtb (134865716), agxta (134869042).
- Alternative to step 5: Glyoxylate => Glycine. L-Alanine + Glyoxylate <=> Pyruvate + Glycine (R00369, EC 2.6.1.44). Catalysed by alanine-glyoxylate transaminase / (R)-3-amino-2-methylpropionate-pyruvate transaminase: 134868217, agxt2; alanine-glyoxylate transaminase / serine-glyoxylate transaminase / serine-pyruvate transaminase: agxtb, agxta.
(6) Glycine => L-Serine. 5,10-Methylenetetrahydrofolate + Glycine + H2O <=> Tetrahydrofolate + L-Serine (R00945, EC 2.1.2.1). Catalysed by glycine hydroxymethyltransferase: 134869488, shmt1 (134877646), shmt2 (134882924).
(7) L-Serine + Glyoxylate <=> Hydroxypyruvate + Glycine (R00588, EC 2.6.1.45). Catalysed by alanine-glyoxylate transaminase / serine-glyoxylate transaminase / serine-pyruvate transaminase: agxtb, agxta.
(8) Hydroxypyruvate => D-Glycerate. Reaction R01388 or R01392. No gene is listed for this step.
(9) D-Glycerate => 3-Phospho-D-glycerate. Reaction R01514. No gene is listed for this step.
(10) From the product of step 7: Glycine => Ammonia. Reaction R01221 (gldc, dldh, amt, 134858651, gcshb), as in step 4 of module M00621.

## Malonate semialdehyde pathway, propanoyl-CoA => acetyl-CoA (module M00013, partly present)
(1) Propanoyl-CoA => Propenoyl-CoA. Electron-transferring flavoprotein + Propanoyl-CoA <=> Reduced electron-transferring flavoprotein + Propenoyl-CoA (R04432, EC 1.3.8.1). Catalysed by butyryl-CoA dehydrogenase: acads (134868700). Alternatively: Propanoyl-CoA + Oxygen <=> Propenoyl-CoA + Hydrogen peroxide (R12356, EC 1.3.3.6). Catalysed by acyl-CoA oxidase: acox1 (134864382), acox3 (134875980).
(2) Propenoyl-CoA => 3-Hydroxypropionyl-CoA. 3-Hydroxypropionyl-CoA <=> Propenoyl-CoA + H2O (R03045, EC 4.2.1.17). Catalysed by enoyl-CoA hydratase: echs1 (134858507).
(3) 3-Hydroxypropionyl-CoA => 3-Hydroxypropanoate. 3-Hydroxypropanoate + CoA <=> 3-Hydroxypropionyl-CoA + H2O (R03158, EC 3.1.2.4). Catalysed by 3-hydroxyisobutyryl-CoA hydrolase: hibch (134867767).
(4) 3-Hydroxypropanoate => 3-Oxopropanoate. Reaction R01608. No gene is listed for this step.
(5) 3-Oxopropanoate => Acetyl-CoA. 3-Oxopropanoate + CoA + NAD+ <=> Acetyl-CoA + CO2 + NADH + H+ (R00705, EC 1.2.1.18, 1.2.1.27). Catalysed by malonate-semialdehyde dehydrogenase (acetylating) / methylmalonate-semialdehyde dehydrogenase: 134877101, aldh6a1 (134881950). Alternatively: 3-Oxopropanoate + CoA + NADP+ <=> Acetyl-CoA + CO2 + NADPH + H+ (R00706, EC 1.2.1.18). Catalysed by malonate-semialdehyde dehydrogenase (acetylating) / methylmalonate-semialdehyde dehydrogenase: 134877101, aldh6a1.

## C4-dicarboxylic acid cycle, NAD - malic enzyme type (module M00171, partly present)
(1) Phosphoenolpyruvate => Oxaloacetate. Reaction R00345. No gene is listed for this step.
(2) Oxaloacetate <=> L-Aspartate. L-Aspartate + 2-Oxoglutarate <=> Oxaloacetate + L-Glutamate (R00355, EC 2.6.1.1). Catalysed by aspartate aminotransferase, cytoplasmic: got1 (134859265), 134864573, got1l1 (134873076); aspartate aminotransferase, mitochondrial: got2b (134863178).
(3) L-Aspartate <=> Oxaloacetate. Reaction R00355 (got1, 134864573, got1l1, got2b), as in step 2 of module M00171.
(4) Oxaloacetate <=> (S)-Malate. Reaction R00342 (mdh1ab, 134865141, mdh2), as in step 10 of module M00009.
(5) (S)-Malate <=> Pyruvate. (S)-Malate + NAD+ <=> Pyruvate + CO2 + NADH + H+ (R00214, EC 1.1.1.38). Catalysed by malate dehydrogenase (oxaloacetate-decarboxylating): me2 (134873373).
(6) Pyruvate <=> L-Alanine. L-Alanine + 2-Oxoglutarate <=> Pyruvate + L-Glutamate (R00258, EC 2.6.1.2). Catalysed by alanine transaminase: gpt2 (134863267), gpt (134865603), 134866259, 134870165, 134870166, si:ch211-217a12.1 (134883883).
(7) L-Alanine <=> Pyruvate. Reaction R00258 (gpt2, gpt, 134866259, 134870165, 134870166, si:ch211-217a12.1), as in step 6 of module M00171.
(8) Pyruvate => Phosphoenolpyruvate. Reaction R00206. No gene is listed for this step.

## Further reactions
- Crotonoyl-CoA <=> (S)-3-Hydroxybutanoyl-CoA. (S)-3-Hydroxybutanoyl-CoA <=> Crotonoyl-CoA + H2O (R03026, EC 4.2.1.17). Catalysed by enoyl-CoA hydratase: echs1.
- Acetoacetyl-CoA <=> Acetyl-CoA. 2 Acetyl-CoA <=> CoA + Acetoacetyl-CoA (R00238, EC 2.3.1.9). Catalysed by acetyl-CoA C-acetyltransferase: acat1 (134872241), acat2 (134877265).
- (2S)-Ethylmalonyl-CoA <=> (2R)-Ethylmalonyl-CoA (R09979, EC 5.1.99.1). Catalysed by methylmalonyl-CoA/ethylmalonyl-CoA epimerase: mcee.
- Pyruvate => Oxaloacetate. ATP + Pyruvate + HCO3- <=> ADP + Orthophosphate + Oxaloacetate (R00344, EC 6.4.1.1). Catalysed by pyruvate carboxylase: pcxb (134875910).
- D-Glycerate => 2-Phospho-D-glycerate. D-Glycerate + ATP <=> 2-Phospho-D-glycerate + ADP (R08572, EC 2.7.1.165). Catalysed by glycerate 2-kinase: glyctk (134882619).
- Acetate => Acetyl-CoA. ATP + Acetate + CoA <=> AMP + Diphosphate + Acetyl-CoA (R00235, EC 6.2.1.1). Catalysed by acetyl-CoA synthetase: acss2 (134864132), acss2l (134865932), acss1 (134877136).
- Glycerone => Glycerone phosphate. ATP + Glycerone <=> ADP + Glycerone phosphate (R01011, EC 2.7.1.29). Catalysed by triose/dihydroxyacetone kinase / FAD-AMP lyase (cyclizing): tkfc (134876011).
- (S)-Malate <=> Pyruvate + CO2. (S)-Malate + NADP+ <=> Pyruvate + CO2 + NADPH + H+ (R00216, EC 1.1.1.40). Catalysed by malate dehydrogenase (oxaloacetate-decarboxylating)(NADP+): me1 (134862420), me3 (134867166).
- D-Ribose 5-phosphate <=> 5-Phospho-alpha-D-ribose 1-diphosphate. ATP + D-Ribose 5-phosphate <=> AMP + 5-Phospho-alpha-D-ribose 1-diphosphate (R01049, EC 2.7.6.1). Catalysed by ribose-phosphate pyrophosphokinase: prps1b (134860300), 134860961.
- 2-Oxoglutarate <=> L-Glutamate. L-Glutamate + NADP+ + H2O <=> 2-Oxoglutarate + Ammonia + NADPH + H+ (R00248, EC 1.4.1.3). Catalysed by glutamate dehydrogenase (NAD(P)+): 134859226, glud1b (134870867).
- Pyruvate => Acetyl-CoA. Pyruvate + CoA + NAD+ <=> Acetyl-CoA + CO2 + NADH + H+ (R00209, EC 1.2.1.104). Catalysed by pyruvate dehydrogenase E1 component subunit alpha: pdha1b (134858035), pdha1a (134872048); pyruvate dehydrogenase E1 component subunit beta: pdhb (134883149); dihydrolipoyl dehydrogenase: dldh; pyruvate dehydrogenase E2 component (dihydrolipoyllysine-residue acetyltransferase): dlat (134872414).
- Butanoyl-CoA => Crotonoyl-CoA. Butanoyl-CoA + FAD <=> FADH2 + Crotonoyl-CoA (R01175, EC 1.3.3.6, 1.3.8.1). Catalysed by acyl-CoA oxidase: acox1, acox3; butyryl-CoA dehydrogenase: acads.
- 2-Oxoglutarate => Succinyl-CoA. 2-Oxoglutarate + CoA + NAD+ <=> Succinyl-CoA + CO2 + NADH + H+ (R08549, EC 1.2.1.105). Catalysed by 2-oxoglutarate dehydrogenase E1 component: ogdhl, ogdhb, ogdha; dihydrolipoyl dehydrogenase: dldh; 2-oxoglutarate dehydrogenase E2 component (dihydrolipoamide succinyltransferase): 134877050, dlst.
- alpha-D-Glucose 6-phosphate <=> beta-D-Fructose 6-phosphate (R02740, EC 5.3.1.9). Catalysed by glucose-6-phosphate isomerase: gpib, gpia.
- L-Serine => Ammonia + Pyruvate. L-Serine <=> Pyruvate + Ammonia (R00220, EC 4.3.1.17, 4.3.1.19). Catalysed by threonine dehydratase: 134858391; L-serine/L-threonine ammonia-lyase: 134873360, sdsl (134881560).
- Ammonia => Carbamoyl phosphate. 2 ATP + Ammonia + CO2 + H2O <=> 2 ADP + Orthophosphate + Carbamoyl phosphate (R00149, EC 6.3.4.16). Catalysed by carbamoyl-phosphate synthase (ammonia): cps1 (134867667).
- D-Gluconic acid => 6-Phospho-D-gluconate. ATP + D-Gluconic acid <=> ADP + 6-Phospho-D-gluconate (R01737, EC 2.7.1.12). Catalysed by gluconokinase: 134873208.
- Formaldehyde => Formate. S-Formylglutathione + H2O <=> Formate + Glutathione (R00527, EC 3.1.2.12). Catalysed by S-formylglutathione hydrolase: esd (134867698).
- Formaldehyde => Formate. S-(Hydroxymethyl)glutathione + NAD+ <=> S-Formylglutathione + NADH + H+ (R06983, EC 1.1.1.284). Catalysed by S-(hydroxymethyl)glutathione dehydrogenase / alcohol dehydrogenase: 134859552, 134859553, 134880953, 134880956, 134880957, 134880958, 134881686.
- D-Glucono-1,5-lactone => D-Gluconic acid. D-Glucono-1,5-lactone + H2O <=> D-Gluconic acid (R01519, EC 3.1.1.17). Catalysed by gluconolactonase: rgn (134861001).

## Modules complete in this genome
- Serine biosynthesis, glycerate-3P => serine (M00020)
- Citrate cycle, first carbon oxidation, oxaloacetate => 2-oxoglutarate (M00010)
- Citrate cycle, second carbon oxidation, 2-oxoglutarate => oxaloacetate (M00011)
- Glycolysis, core module involving three-carbon compounds (M00002)
- Pentose phosphate pathway (Pentose phosphate cycle) (M00004)
- PRPP biosynthesis, ribose-5P => PRPP (M00005)
- Pentose phosphate pathway, oxidative phase, glucose-6P => ribulose-5P (M00006)
- Glycolysis (Embden-Meyerhof pathway), glucose => pyruvate (M00001)
- Pentose phosphate pathway, non-oxidative phase, fructose-6P => ribose-5P (M00007)
- Citrate cycle (TCA cycle, Krebs cycle) (M00009)
- Propanoyl-CoA metabolism, propanoyl-CoA => succinyl-CoA (M00741)
- Glycine cleavage system (M00621)
- Pyruvate oxidation, pyruvate => acetyl-CoA (M00307)
